Reactions with no subsystem in an organism or community that the file does not name (part 2 of 2)
Subsystem of FNED7-bin-9 (celawson87/reverseEcology), a genome-scale metabolic model of an organism or community that the file does not name. It holds 227 reactions and 113 genes.

- NADH + H+ + 13-methyl-trans-tetra-dec-2-enoyl-ACP => NAD + 13-methyl-tetra-decanoyl-ACP in the cytosol. 13-methyl-trans-tetra-dec-2-enoyl-ACP:NAD+ oxidoreductase (A-specific) (EC 1.3.1.0), encoded by FNED7-bin-9_CDS_2209.
- H+ + Malonyl-acyl-carrierprotein- + 13-methyl-tetra-decanoyl-ACP => CO2 + ACP + 15-methyl-3-oxo-hexa-decanoyl-ACP in the cytosol. 13-methyl-tetra-decanoyl-ACP:malonyl-[acyl-carrier-protein] C-acyltransferase (decarboxylating) (EC 2.3.1.0), encoded by (FNED7-bin-9_CDS_1366 or FNED7-bin-9_CDS_2375) and (FNED7-bin-9_CDS_2373 or FNED7-bin-9_CDS_1368).
- NADPH + H+ + 15-methyl-3-oxo-hexa-decanoyl-ACP <=> NADP + 15-methyl-3-hydroxy-hexa-decanoyl-ACP in the cytosol. 15-methyl-3-oxo-hexa-decanoyl-ACP:NADP+ oxidoreductase (EC 1.1.1.0), encoded by FNED7-bin-9_CDS_2208 or FNED7-bin-9_CDS_2462 or FNED7-bin-9_CDS_1748.
- ATP + NH3 + Undecaprenyl-diphospho-N-acetylmuramoyl-(N-acetylglucosamine)-L-alanyl-D-glutamyl-L-lysyl-D-alanyl-D-alanine => ADP + Phosphate + H+ + Undecaprenyl-diphospho-N-acetylmuramoyl-(N-acetylglucosamine)-L-alanyl-D-glutaminyl-L-lysyl-D-alanyl-D-alanine in the cytosol. Undecaprenyl-diphospho-N-acetylmuramoyl-(N-acetylglucosamine)- (EC 6.3.1.2), encoded by FNED7-bin-9_CDS_2402 or FNED7-bin-9_CDS_1468 or FNED7-bin-9_CDS_2263.
- Inositol 1-phosphate <=> D-glucose-6-phosphate in the cytosol. myo Inositol 1 phosphate synthase, encoded by FNED7-bin-9_CDS_2283.
- D-glucose-6-phosphate <=> D-fructose-6-phosphate in the cytosol. D glucose 6 phosphate aldose ketose isomerase (EC 5.3.1.9), encoded by FNED7-bin-9_CDS_2193.
- ADP + D-fructose-6-phosphate <=> AMP + 2 H+ + D-fructose-1,6-bisphosphate in the cytosol. ADP:D-fructose-6-phosphate 1-phosphotransferase (EC 2.7.1.146), encoded by FNED7-bin-9_CDS_2477.
- D-mannose-6-phosphate <=> D-fructose-6-phosphate in the cytosol. D mannose 6 phosphate aldose ketose isomerase (EC 5.3.1.8), encoded by FNED7-bin-9_CDS_1663.
- NADH + H+ + 10-methyl-trans-undec-2-enoyl-ACP => NAD + 10-methyl-undecanoyl-ACP in the cytosol. 10-methyl-trans-undec-2-enoyl-ACP:NAD+ oxidoreductase (A-specific) (EC 1.3.1.0), encoded by FNED7-bin-9_CDS_2209.
- H+ + Malonyl-acyl-carrierprotein- + 10-methyl-undecanoyl-ACP => CO2 + ACP + 12-methyl-3-oxo-tridecanoyl-ACP in the cytosol. 10-methyl-undecanoyl-ACP:malonyl-[acyl-carrier-protein] C-acyltransferase (decarboxylating) (EC 2.3.1.0), encoded by (FNED7-bin-9_CDS_1368 or FNED7-bin-9_CDS_2373) and (FNED7-bin-9_CDS_1366 or FNED7-bin-9_CDS_2375).
- NADPH + H+ + 12-methyl-3-oxo-tridecanoyl-ACP <=> NADP + 12-methyl-3-hydroxy-tridecanoyl-ACP in the cytosol. 12-methyl-3-oxo-tridecanoyl-ACP:NADP+ oxidoreductase (EC 1.1.1.0), encoded by FNED7-bin-9_CDS_2208 or FNED7-bin-9_CDS_2462 or FNED7-bin-9_CDS_1748.
- NADH + H+ + 6-methyl-trans-hept-2-enoyl-ACP => NAD + 6-methyl-heptanoyl-ACP in the cytosol. 6-methyl-trans-hept-2-enoyl-ACP:NAD+ oxidoreductase (A-specific) (EC 1.3.1.0), encoded by FNED7-bin-9_CDS_2209.
- H+ + Malonyl-acyl-carrierprotein- + 6-methyl-heptanoyl-ACP => CO2 + ACP + 8-methyl-3-oxo-nonanoyl-ACP in the cytosol. 6-methyl-heptanoyl-ACP:malonyl-[acyl-carrier-protein] C-acyltransferase (decarboxylating) (EC 2.3.1.0), encoded by (FNED7-bin-9_CDS_2373 or FNED7-bin-9_CDS_1368) and (FNED7-bin-9_CDS_1366 or FNED7-bin-9_CDS_2375).
- NADPH + H+ + 8-methyl-3-oxo-nonanoyl-ACP <=> NADP + 8-methyl-3-hydroxy-nonanoyl-ACP in the cytosol. 8-methyl-3-oxo-nonanoyl-ACP:NADP+ oxidoreductase (EC 1.1.1.0), encoded by FNED7-bin-9_CDS_2208 or FNED7-bin-9_CDS_1748 or FNED7-bin-9_CDS_2462.
- H+ + dATP + GMP <=> GDP + dADP in the cytosol. guanylate kinase (GMP:dATP), encoded by FNED7-bin-9_CDS_1527.
- NAD + 5beta-Cholestane-3alpha,7alpha,26-triol <=> NADH + H+ + 3alpha,7alpha-Dihydroxy-5beta-cholestan-26-al in the cytosol. rxn03282 (EC 1.1.1.1), encoded by FNED7-bin-9_CDS_2421 or FNED7-bin-9_CDS_1542 or FNED7-bin-9_CDS_1652.
- 24 UDP-glucose + Anteisoheptadecanoyllipoteichoic acid (n=24), linked, unsubstituted <=> 24 UDP + Anteisoheptadecanoyllipoteichoic acid (n=24), linked, glucose substituted in the cytosol. anteisoheptadecanoyl-lipoteichoic acid synthesis (n=24), linked, glucose substituted (EC 2.4.1.52), encoded by FNED7-bin-9_CDS_1445.
- 3-Phospho-D-erythronate <=> H2O + Phosphoenol-4-deoxy-3-tetrulosonate in the cytosol. 3-Phospho-D-erythronate hydro-lyase (EC 4.2.1.11), encoded by FNED7-bin-9_CDS_1725.
- Palmitoyl-ACP + 1-hexadecanoyl-sn-glycerol 3-phosphate => ACP + 1,2-dihexadecanoyl-sn-glycerol 3-phosphate in the cytosol. 1-hexadecanoyl-sn-glycerol 3-phosphate O-acyltransferase (n-C16:0) (EC 2.3.1.51), encoded by FNED7-bin-9_CDS_2288 or FNED7-bin-9_CDS_2260 or FNED7-bin-9_CDS_2337 or FNED7-bin-9_CDS_1402 or FNED7-bin-9_CDS_1451 or FNED7-bin-9_CDS_1471.
- CTP + 1,2-dihexadecanoyl-sn-glycerol 3-phosphate <=> PPi + H+ + CDP-1,2-dihexadecanoylglycerol in the cytosol. CDP-diacylglycerol synthetase (n-C16:0) (EC 2.7.7.41), encoded by FNED7-bin-9_CDS_1987.
- O2 + 4 H+ + 4 Cytochrome c2+ <=> 2 H2O + 4 Cytochrome c3+ in the cytosol. Ferrocytochrome-c:oxygen oxidoreductase (EC 1.7.2.1, 1.9.3.1), encoded by (FNED7-bin-9_CDS_2067 or FNED7-bin-9_CDS_2240 or FNED7-bin-9_CDS_1669) or (FNED7-bin-9_CDS_2066 or FNED7-bin-9_CDS_2239 or FNED7-bin-9_CDS_1668) or (FNED7-bin-9_CDS_2059 or FNED7-bin-9_CDS_2231).
- H2O + NAD + Aminoacetaldehyde => NADH + Glycine + 2 H+ in the cytosol. aldehyde dehydrogenase (aminoacetaldehyde, NAD), encoded by FNED7-bin-9_CDS_1929 or FNED7-bin-9_CDS_1820.
- H2O + Ala-Leu => L-Alanine + L-Leucine in the cytosol. aminopeptidase (EC 3.4.13.18), encoded by (FNED7-bin-9_CDS_1480 or FNED7-bin-9_CDS_2252 or FNED7-bin-9_CDS_1856) or FNED7-bin-9_CDS_1792.
- NAD + Secondary alcohol <=> NADH + H+ + Ketone in the cytosol. Secondary_alcohol:NAD+ oxidoreductase (EC 1.1.1.1), encoded by FNED7-bin-9_CDS_2421 or FNED7-bin-9_CDS_1652 or FNED7-bin-9_CDS_1542.
- 24 UDP-glucose + Myristoyllipoteichoic acid (n=24), linked, unsubstituted <=> 24 UDP + Myristoyllipoteichoic acid (n=24), linked, glucose substituted in the cytosol. myristoyl-lipoteichoic acid synthesis (n=24), linked, glucose substituted (EC 2.4.1.52), encoded by FNED7-bin-9_CDS_1445.
- ATP + CoA + fa12 => PPi + AMP + fa12coa in the cytosol. FACOAL170(anteiso) (EC 6.2.1.3), encoded by FNED7-bin-9_CDS_2292 or FNED7-bin-9_CDS_1447.
- H2O + NAD + Glyoxalate <=> NADH + 2 H+ + Oxalate in the cytosol. aldehyde dehydrogenase (glyoxylate, NAD), encoded by FNED7-bin-9_CDS_1820 or FNED7-bin-9_CDS_1929.
- ATP + Anthranilate <=> PPi + H+ + N-Adenylylanthranilate in the cytosol. ATP:anthranilate N-adenylyltransferase (EC 2.7.7.55), encoded by FNED7-bin-9_CDS_2320 or FNED7-bin-9_CDS_1420.
- Tetradecenoyl-ACP + 1-tetradec-7-enoyl-sn-glycerol 3-phosphate => ACP + 1,2-ditetradec-7-enoyl-sn-glycerol 3-phosphate in the cytosol. 1-tetradec-7-enoyl-sn-glycerol 3-phosphate O-acyltransferase (n-C14:1) (EC 2.3.1.51), encoded by FNED7-bin-9_CDS_1402 or FNED7-bin-9_CDS_1451 or FNED7-bin-9_CDS_1471 or FNED7-bin-9_CDS_2337 or FNED7-bin-9_CDS_2260 or FNED7-bin-9_CDS_2288.
- CTP + 1,2-ditetradec-7-enoyl-sn-glycerol 3-phosphate <=> PPi + H+ + CDP-1,2-ditetradec-7-enoylglycerol in the cytosol. CDP-diacylglycerol synthetase (n-C14:1) (EC 2.7.7.41), encoded by FNED7-bin-9_CDS_1987.
- 45 UDP-glucose + Prenol-45n teichoic acid <=> 45 UDP + Prenol-45n teichoic acid-glucose substituted in the cytosol. Poly(glycerol-phosphate) alpha-glucosyltransferase (EC 2.4.1.52), encoded by FNED7-bin-9_CDS_1445.
- ATP + CoA + hexadecenoate => PPi + AMP + Hexadecenoyl-CoA in the cytosol. fatty-acid--CoA ligase (hexadecenoate), peroxisomal, encoded by FNED7-bin-9_CDS_1447 or FNED7-bin-9_CDS_2292.
- 24 UDP-glucose + Anteisopentadecanoyllipoteichoic acid (n=24), linked, unsubstituted <=> 24 UDP + Anteisopentadecanoyllipoteichoic acid (n=24), linked, glucose substituted in the cytosol. anteisopentadecanoyl-lipoteichoic acid synthesis (n=24), linked, glucose substituted (EC 2.4.1.52), encoded by FNED7-bin-9_CDS_1445.
- UDP-glucosamine <=> UDP-galactosamine in the cytosol. UDPglucosamine 4-epimerase (EC 5.1.3.16), encoded by FNED7-bin-9_CDS_2388.
- Octadecenoyl-ACP + 1-octadec-11-enoyl-sn-glycerol 3-phosphate => ACP + 1,2-dioctadec-11-enoyl-sn-glycerol 3-phosphate in the cytosol. 1-octadec-7-enoyl-sn-glycerol 3-phosphate O-acyltransferase (n-C18:1) (EC 2.3.1.51), encoded by FNED7-bin-9_CDS_1451 or FNED7-bin-9_CDS_1471 or FNED7-bin-9_CDS_1402 or FNED7-bin-9_CDS_2337 or FNED7-bin-9_CDS_2260 or FNED7-bin-9_CDS_2288.
- CTP + 1,2-dioctadec-11-enoyl-sn-glycerol 3-phosphate <=> PPi + H+ + CDP-1,2-dioctadec-11-enoylglycerol in the cytosol. CDP-diacylglycerol synthetase (n-C18:1) (EC 2.7.7.41), encoded by FNED7-bin-9_CDS_1987.
- NADH + H+ + 11-methyl-trans-dodec-2-enoyl-ACP => NAD + 11-methyl-dodecanoyl-ACP in the cytosol. 11-methyl-trans-dodec-2-enoyl-ACP:NAD+ oxidoreductase (A-specific) (EC 1.3.1.0), encoded by FNED7-bin-9_CDS_2209.
- H+ + Malonyl-acyl-carrierprotein- + 11-methyl-dodecanoyl-ACP => CO2 + ACP + 13-methyl-3-oxo-tetra-decanoyl-ACP in the cytosol. 11-methyl-dodecanoyl-ACP:malonyl-[acyl-carrier-protein] C-acyltransferase (decarboxylating) (EC 2.3.1.0), encoded by (FNED7-bin-9_CDS_1368 or FNED7-bin-9_CDS_2373) and (FNED7-bin-9_CDS_2375 or FNED7-bin-9_CDS_1366).
- NADPH + H+ + 13-methyl-3-oxo-tetra-decanoyl-ACP <=> NADP + 13-methyl-3-hydroxy-tetra-decanoyl-ACP in the cytosol. 13-methyl-3-oxo-tetra-decanoyl-ACP:NADP+ oxidoreductase (EC 1.1.1.0), encoded by FNED7-bin-9_CDS_1748 or FNED7-bin-9_CDS_2462 or FNED7-bin-9_CDS_2208.
- ALCTT <=> 2-Oxo-3-hydroxyisovalerate in the cytosol. 2-Acetolactate methylmutase (EC 5.4.99.3), encoded by FNED7-bin-9_CDS_1997.
- H+ + hexadecanoyl-acp + Malonyl-acyl-carrierprotein- => CO2 + ACP + 3-Oxooctodecanoyl-ACP in the cytosol. 3-Oxooctodecanoyl-ACP:malonyl-[acyl-carrier-protein] C-acyltransferase (decarboxylating) (EC 2.3.1.0), encoded by (FNED7-bin-9_CDS_2375 or FNED7-bin-9_CDS_1366) and (FNED7-bin-9_CDS_1368 or FNED7-bin-9_CDS_2373).
- NADPH + H+ + 3-Oxooctodecanoyl-ACP <=> NADP + 3-Hydroxyoctodecanoyl-ACP in the cytosol. 3-Hydroxyoctodecanoyl-ACP:NADP+ oxidoreductase (EC 1.1.1.0), encoded by FNED7-bin-9_CDS_2208 or FNED7-bin-9_CDS_1748 or FNED7-bin-9_CDS_2462.
- 24 UDP-N-acetylglucosamine + Isopentadecanoyllipoteichoic acid (n=24), linked, unsubstituted <=> 24 UDP + Isopentadecanoyllipoteichoic acid (n=24), linked, N-acetyl-D-glucosamine in the cytosol. isopentadecanoyl-lipoteichoic acid synthesis (n=24), linked, N-acetylglucosamine substituted (EC 2.7.8.-), encoded by FNED7-bin-9_CDS_1945.
- D-Glucose <=> D-Fructose in the cytosol. D glucose aldose ketose isomerase (EC 5.3.1.5), encoded by FNED7-bin-9_CDS_2491 or FNED7-bin-9_CDS_2193.
- NADH + H+ + 10-methyl-trans-dodec-2-enoyl-ACP => NAD + 10-methyl-dodecanoyl-ACP in the cytosol. 10-methyl-trans-dodec-2-enoyl-ACP:NAD+ oxidoreductase (A-specific) (EC 1.3.1.0), encoded by FNED7-bin-9_CDS_2209.
- H+ + Malonyl-acyl-carrierprotein- + 10-methyl-dodecanoyl-ACP => CO2 + ACP + 12-methyl-3-oxo-tetra-decanoyl-ACP in the cytosol. 10-methyl-dodecanoyl-ACP:malonyl-[acyl-carrier-protein] C-acyltransferase (decarboxylating) (EC 2.3.1.0), encoded by (FNED7-bin-9_CDS_2375 or FNED7-bin-9_CDS_1366) and (FNED7-bin-9_CDS_2373 or FNED7-bin-9_CDS_1368).
- NADPH + H+ + 12-methyl-3-oxo-tetra-decanoyl-ACP <=> NADP + 12-methyl-3-hydroxy-tetra-decanoyl-ACP in the cytosol. 12-methyl-3-oxo-tetra-decanoyl-ACP:NADP+ oxidoreductase (EC 1.1.1.0), encoded by FNED7-bin-9_CDS_2462 or FNED7-bin-9_CDS_1748 or FNED7-bin-9_CDS_2208.
- H2O2 + Methanol <=> 2 H2O + Formaldehyde in the cytosol. methanol hydrogen peroxide oxidoreductase (EC 1.11.1.21, 1.11.1.6, 1.11.1.7), encoded by FNED7-bin-9_CDS_2381 or FNED7-bin-9_CDS_2381.
- 2-Dehydropantoate <=> Formaldehyde + 3-Methyl-2-oxobutanoate in the cytosol. 2 dehydropantoate formaldehyde lyase 3 methyl 2 oxobutanoate forming (EC 2.1.2.11, 4.1.2.12), encoded by FNED7-bin-9_CDS_1879.
- 24 UDP-N-acetylglucosamine + Isoheptadecanoyllipoteichoic acid (n=24), linked, unsubstituted <=> 24 UDP + Isoheptadecanoyllipoteichoic acid (n=24), linked, N-acetyl-D-glucosamine in the cytosol. isoheptadecanoyl-lipoteichoic acid synthesis (n=24), linked, N-acetylglucosamine substituted (EC 2.7.8.-), encoded by FNED7-bin-9_CDS_1945.
- ATP + CoA + fa1 => PPi + AMP + fa1coa in the cytosol. FACOAL140(ISO) (EC 6.2.1.3), encoded by FNED7-bin-9_CDS_2292 or FNED7-bin-9_CDS_1447.
- 24 UDP-glucose + Isotetradecanoyllipoteichoic acid (n=24), linked, unsubstituted <=> 24 UDP + Isotetradecanoyllipoteichoic acid (n=24), linked, glucose substituted in the cytosol. isotetradecanoyl-lipoteichoic acid synthesis (n=24), linked, glucose substituted (EC 2.4.1.52), encoded by FNED7-bin-9_CDS_1445.
- H+ + Octadecanoyl-ACP + 1-octadecanoyl-sn-glycerol 3-phosphate => ACP + 1,2-dioctadecanoyl-sn-glycerol 3-phosphate in the cytosol. 1-octadecanoyl-sn-glycerol 3-phosphate O-acyltransferase (n-C18:0) (EC 2.3.1.51), encoded by FNED7-bin-9_CDS_2337 or FNED7-bin-9_CDS_1451 or FNED7-bin-9_CDS_1471 or FNED7-bin-9_CDS_1402 or FNED7-bin-9_CDS_2288 or FNED7-bin-9_CDS_2260.
- Hexadecenoyl-ACP + 1-hexadec-9-enoyl-sn-glycerol 3-phosphate => ACP + 1,2-dihexadec-9-enoyl-sn-glycerol 3-phosphate in the cytosol. 1-hexadec-7-enoyl-sn-glycerol 3-phosphate O-acyltransferase (n-C16:1) (EC 2.3.1.51), encoded by FNED7-bin-9_CDS_2288 or FNED7-bin-9_CDS_2260 or FNED7-bin-9_CDS_2337 or FNED7-bin-9_CDS_1402 or FNED7-bin-9_CDS_1471 or FNED7-bin-9_CDS_1451.
- CTP + 1,2-dihexadec-9-enoyl-sn-glycerol 3-phosphate <=> PPi + H+ + CDP-1,2-dihexadec-9-enoylglycerol in the cytosol. CDP-diacylglycerol synthetase (n-C16:1) (EC 2.7.7.41), encoded by FNED7-bin-9_CDS_1987.
- NADH + H+ + 9-methyl-trans-dec-2-enoyl-ACP => NAD + 9-methyl-decanoyl-ACP in the cytosol. 9-methyl-trans-dec-2-enoyl-ACP:NAD+ oxidoreductase (A-specific) (EC 1.3.1.0), encoded by FNED7-bin-9_CDS_2209.
- H+ + Malonyl-acyl-carrierprotein- + 9-methyl-decanoyl-ACP => CO2 + ACP + 11-methyl-3-oxo-dodecanoyl-ACP in the cytosol. 9-methyl-decanoyl-ACP:malonyl-[acyl-carrier-protein] C-acyltransferase (decarboxylating) (EC 2.3.1.0), encoded by (FNED7-bin-9_CDS_1368 or FNED7-bin-9_CDS_2373) and (FNED7-bin-9_CDS_1366 or FNED7-bin-9_CDS_2375).
- NADPH + H+ + 11-methyl-3-oxo-dodecanoyl-ACP <=> NADP + 11-methyl-3-hydroxy-dodecanoyl-ACP in the cytosol. 11-methyl-3-oxo-dodecanoyl-ACP:NADP+ oxidoreductase (EC 1.1.1.0), encoded by FNED7-bin-9_CDS_2462 or FNED7-bin-9_CDS_1748 or FNED7-bin-9_CDS_2208.
- Isopentenyldiphosphate + pendp => PPi + H+ + all-trans-Hexaprenyl diphosphate in the cytosol. PPTT (EC 2.5.1.-, 2.5.1.33), encoded by FNED7-bin-9_CDS_1744.
- Isopentenyldiphosphate + all-trans-Hexaprenyl diphosphate => PPi + H+ + all-trans-Heptaprenyl diphosphate in the cytosol. trans-hexaprenyltranstransferase (EC 2.5.1.-, 2.5.1.30), encoded by FNED7-bin-9_CDS_1744.
- Isopentenyldiphosphate + all-trans-Heptaprenyl diphosphate => PPi + H+ + Farnesylfarnesylgeraniol in the cytosol. rxn12008 (EC 2.5.1.-), encoded by FNED7-bin-9_CDS_1744.
- Isopentenyldiphosphate + Farnesylfarnesylgeraniol => PPi + H+ + Solanesyl diphosphate in the cytosol. E octaprenyl diphosphate isopentenyl diphosphate octaprenyltranstransferase (EC 2.5.1.-, 2.5.1.84, 2.5.1.85), encoded by FNED7-bin-9_CDS_1744.
- NADH + H+ + 4-methyl-trans-pent-2-enoyl-ACP => NAD + 4-methyl-pentanoyl-ACP in the cytosol. 4-methyl-trans-pent-2-enoyl-ACP:NAD+ oxidoreductase (A-specific) (EC 1.3.1.0), encoded by FNED7-bin-9_CDS_2209.
- H+ + Malonyl-acyl-carrierprotein- + 4-methyl-pentanoyl-ACP => CO2 + ACP + 6-methyl-3-oxo-heptanoyl-ACP in the cytosol. 4-methyl-pentanoyl-ACP:malonyl-[acyl-carrier-protein] C-acyltransferase (decarboxylating) (EC 2.3.1.0), encoded by (FNED7-bin-9_CDS_2373 or FNED7-bin-9_CDS_1368) and (FNED7-bin-9_CDS_2375 or FNED7-bin-9_CDS_1366).
- NADPH + H+ + 6-methyl-3-oxo-heptanoyl-ACP <=> NADP + 6-methyl-3-hydroxy-heptanoyl-ACP in the cytosol. 6-methyl-3-oxo-heptanoyl-ACP:NADP+ oxidoreductase (EC 1.1.1.0), encoded by FNED7-bin-9_CDS_2462 or FNED7-bin-9_CDS_1748 or FNED7-bin-9_CDS_2208.
- NADH + H+ + 12-methyl-trans-tridec-2-enoyl-ACP => NAD + 12-methyl-tridecanoyl-ACP in the cytosol. 12-methyl-trans-tridec-2-enoyl-ACP:NAD+ oxidoreductase (A-specific) (EC 1.3.1.0), encoded by FNED7-bin-9_CDS_2209.
- H+ + Malonyl-acyl-carrierprotein- + 12-methyl-tridecanoyl-ACP => CO2 + ACP + 14-methyl-3-oxo-pentadecanoyl-ACP in the cytosol. 12-methyl-tridecanoyl-ACP:malonyl-[acyl-carrier-protein] C-acyltransferase (decarboxylating) (EC 2.3.1.0), encoded by (FNED7-bin-9_CDS_1366 or FNED7-bin-9_CDS_2375) and (FNED7-bin-9_CDS_1368 or FNED7-bin-9_CDS_2373).
- NADPH + H+ + 14-methyl-3-oxo-pentadecanoyl-ACP <=> NADP + 14-methyl-3-hydroxy-pentadecanoyl-ACP in the cytosol. 14-methyl-3-oxo-pentadecanoyl-ACP:NADP+ oxidoreductase (EC 1.1.1.0), encoded by FNED7-bin-9_CDS_2208 or FNED7-bin-9_CDS_1748 or FNED7-bin-9_CDS_2462.
- Protein serine <=> [Protein]-D-serine in the cytosol. [Protein]-L-serine epimerase (EC 5.1.1.16), encoded by FNED7-bin-9_CDS_2500.
- ATP + CoA + fa11 => PPi + AMP + fa11coa in the cytosol. FACOAL170(ISO) (EC 6.2.1.3), encoded by FNED7-bin-9_CDS_2292 or FNED7-bin-9_CDS_1447.
- ATP + DPG <=> ADP + Phosphate + H+ + cDPG in the cytosol. cyclic 2,3-diphosphoglycerate synthase (EC 4.6.1.-), encoded by FNED7-bin-9_CDS_1359.
- H+ + ABEE <=> CO2 + Aniline in the cytosol. 4-Aminobenzoate carboxy-lyase (EC 4.1.1.24), encoded by FNED7-bin-9_CDS_2691.
- H+ + Anthranilate <=> CO2 + Aniline in the cytosol. 2-Aminobenzoate carboxy-lyase (EC 4.1.1.24), encoded by FNED7-bin-9_CDS_2691.
- Acetyl-CoA + Chloramphenicol <=> CoA + Chloramphenicol 3-acetate in the cytosol. Acetyl-CoA:chloramphenicol O3-acetyltransferase (EC 2.3.1.28), encoded by FNED7-bin-9_CDS_2083.
- 24 UDP-glucose + Isohexadecanoyllipoteichoic acid (n=24), linked, unsubstituted <=> 24 UDP + Isohexadecanoyllipoteichoic acid (n=24), linked, glucose substituted in the cytosol. isohexadecanoyl-lipoteichoic acid synthesis (n=24), linked, glucose substituted (EC 2.4.1.52), encoded by FNED7-bin-9_CDS_1445.
- 3-Lysolecithin <=> 2-Lysolecithin in the cytosol. Lysolecithin 2,3-acylmutase (EC 5.4.1.1), encoded by FNED7-bin-9_CDS_1907.
- NADH + H+ + 14-methyl-trans-hexa-dec-2-enoyl-ACP => NAD + 14-methyl-hexa-decanoyl-ACP in the cytosol. 14-methyl-trans-hexa-dec-2-enoyl-ACP:NAD+ oxidoreductase (A-specific) (EC 1.3.1.0), encoded by FNED7-bin-9_CDS_2209.
- 24 UDP-glucose + Isoheptadecanoyllipoteichoic acid (n=24), linked, unsubstituted <=> 24 UDP + Isoheptadecanoyllipoteichoic acid (n=24), linked, glucose substituted in the cytosol. isoheptadecanoyl-lipoteichoic acid synthesis (n=24), linked, glucose substituted (EC 2.4.1.52), encoded by FNED7-bin-9_CDS_1445.
- 24 UDP-N-acetylglucosamine + Stearoyllipoteichoic acid (n=24), linked, unsubstituted <=> 24 UDP + Stearoyllipoteichoic acid (n=24), linked, N-acetyl-D-glucosamine in the cytosol. stearoyl-lipoteichoic acid synthesis (n=24), linked, N-acetylglucosamine substituted (EC 2.7.8.-), encoded by FNED7-bin-9_CDS_1945.
- ATP + CoA + fa3 => PPi + AMP + fa3coa in the cytosol. FACOAL150(ISO) (EC 6.2.1.3), encoded by FNED7-bin-9_CDS_1447 or FNED7-bin-9_CDS_2292.
- NAD + Dihydrolipoamide <=> NADH + H+ + Lipoamide in the cytosol. Dihydrolipoamide:NAD+ oxidoreductase (EC 1.8.1.4), encoded by FNED7-bin-9_CDS_2253 or FNED7-bin-9_CDS_1478.
- 24 UDP-N-acetylglucosamine + Isohexadecanoyllipoteichoic acid (n=24), linked, unsubstituted <=> 24 UDP + Isohexadecanoyllipoteichoic acid (n=24), linked, N-acetyl-D-glucosamine in the cytosol. isohexadecanoyl-lipoteichoic acid synthesis (n=24), linked, N-acetylglucosamine substituted (EC 2.7.8.-), encoded by FNED7-bin-9_CDS_1945.
- NADH + H+ + 4-methyl-trans-hex-2-enoyl-ACP => NAD + 4-methyl-hexanoyl-ACP in the cytosol. 4-methyl-trans-hex-2-enoyl-ACP:NAD+ oxidoreductase (A-specific) (EC 1.3.1.0), encoded by FNED7-bin-9_CDS_2209.
- H+ + Malonyl-acyl-carrierprotein- + 4-methyl-hexanoyl-ACP => CO2 + ACP + 6-methyl-3-oxo-octanoyl-ACP in the cytosol. 4-methyl-hexanoyl-ACP:malonyl-[acyl-carrier-protein] C-acyltransferase (decarboxylating) (EC 2.3.1.0), encoded by (FNED7-bin-9_CDS_2373 or FNED7-bin-9_CDS_1368) and (FNED7-bin-9_CDS_1366 or FNED7-bin-9_CDS_2375).
- NADPH + H+ + 6-methyl-3-oxo-octanoyl-ACP <=> NADP + 6-methyl-3-hydroxy-octanoyl-ACP in the cytosol. 6-methyl-3-oxo-octanoyl-ACP:NADP+ oxidoreductase (EC 1.1.1.0), encoded by FNED7-bin-9_CDS_1748 or FNED7-bin-9_CDS_2462 or FNED7-bin-9_CDS_2208.
- NADH + H+ + 8-methyl-trans-non-2-enoyl-ACP => NAD + 8-methyl-nonanoyl-ACP in the cytosol. 8-methyl-trans-non-2-enoyl-ACP:NAD+ oxidoreductase (A-specific) (EC 1.3.1.0), encoded by FNED7-bin-9_CDS_2209.
- H+ + Malonyl-acyl-carrierprotein- + 8-methyl-nonanoyl-ACP => CO2 + ACP + 10-methyl-3-oxo-undecanoyl-ACP in the cytosol. 8-methyl-nonanoyl-ACP:malonyl-[acyl-carrier-protein] C-acyltransferase (decarboxylating) (EC 2.3.1.0), encoded by (FNED7-bin-9_CDS_1368 or FNED7-bin-9_CDS_2373) and (FNED7-bin-9_CDS_1366 or FNED7-bin-9_CDS_2375).
- NADPH + H+ + 10-methyl-3-oxo-undecanoyl-ACP <=> NADP + 10-methyl-3-hydroxy-undecanoyl-ACP in the cytosol. 10-methyl-3-oxo-undecanoyl-ACP:NADP+ oxidoreductase (EC 1.1.1.0), encoded by FNED7-bin-9_CDS_2208 or FNED7-bin-9_CDS_1748 or FNED7-bin-9_CDS_2462.
- ATP + NH3 + Undecaprenyl-diphospho-N-acetylmuramoyl--N-acetylglucosamine-L-ala-D-glu-meso-2-6-diaminopimeloyl-D-ala-D-ala => ADP + Phosphate + H+ + Undecaprenyl-diphospho-N-acetylmuramoyl-(N-acetylglucosamine)-L-alanyl-D-glutaminyl-meso-2,6-diaminopimeloyl-D-alanyl-D-alanine in the cytosol. Undecaprenyl-diphospho-N-acetylmuramoyl-(N-acetylglucosamine)- (EC 6.3.1.2), encoded by FNED7-bin-9_CDS_1468 or FNED7-bin-9_CDS_2263 or FNED7-bin-9_CDS_2402.
- H2O + DKDI => H+ + DKH in the cytosol. rxn03931 (EC 3.7.1.-), encoded by FNED7-bin-9_CDS_1819.
- ATP + DKH <=> ADP + H+ + DKHP in the cytosol. ATP:5-dehydro-2-deoxy-D-gluconate 6-phosphotransferase, encoded by FNED7-bin-9_CDS_1823 and FNED7-bin-9_CDS_466.
- S-Adenosyl-L-methionine + Phospholipid olefinic fatty acid <=> S-Adenosyl-homocysteine + H+ + Phospholipid methylene fatty acid in the cytosol. S Adenosyl L methionine unsaturated phospholipid methyltransferase methenylating (EC 2.1.1.16), encoded by FNED7-bin-9_CDS_1729.
- 24 UDP-glucose + Stearoyllipoteichoic acid (n=24), linked, unsubstituted <=> 24 UDP + Stearoyllipoteichoic acid (n=24), linked, glucose substituted in the cytosol. stearoyl-lipoteichoic acid synthesis (n=24), linked, glucose substituted (EC 2.4.1.52), encoded by FNED7-bin-9_CDS_1445.
- 24 UDP-N-acetylglucosamine + Myristoyllipoteichoic acid (n=24), linked, unsubstituted <=> 24 UDP + Myristoyllipoteichoic acid (n=24), linked, N-acetyl-D-glucosamine in the cytosol. myristoyl-lipoteichoic acid synthesis (n=24), linked, N-acetylglucosamine substituted (EC 2.7.8.-), encoded by FNED7-bin-9_CDS_1945.
- NADP + H+ + Reducedferredoxin <=> NADPH + Oxidizedferredoxin in the cytosol. Ferredoxin:NADP+ oxidoreductase (EC 1.18.1.2), encoded by FNED7-bin-9_CDS_1658.
- NADH + H+ + trans-Octodec-2-enoyl-ACP => NAD + Octodecanoyl-ACP in the cytosol. trans-Octodec-2-enoyl-ACP:NAD+ oxidoreductase (A-specific) (EC 1.3.1.0), encoded by FNED7-bin-9_CDS_2209.
- O2 + 2 Isobutyryl-CoA => 2 H2O + 2 Methacrylyl-CoA in the cytosol. 2-Methylpropanoyl-CoA:oxygen 2,3-oxidoreductase (EC 1.3.99.2), encoded by FNED7-bin-9_CDS_2667.
- 24 UDP-N-acetylglucosamine + Isotetradecanoyllipoteichoic acid (n=24), linked, unsubstituted <=> 24 UDP + Isotetradecanoyllipoteichoic acid (n=24), linked, N-acetyl-D-glucosamine in the cytosol. isotetradecanoyl-lipoteichoic acid synthesis (n=24), linked, N-acetylglucosamine substituted (EC 2.7.8.-), encoded by FNED7-bin-9_CDS_1945.
- ATP + CoA + octadecenoate => PPi + AMP + Octadecenoyl-CoA in the cytosol. fatty-acid--CoA ligase (octadecenoate), encoded by FNED7-bin-9_CDS_1447 or FNED7-bin-9_CDS_2292.
- NADH + H+ + 5-methyl-trans-hex-2-enoyl-ACP => NAD + 5-methyl-hexanoyl-ACP in the cytosol. 5-methyl-trans-hex-2-enoyl-ACP:NAD+ oxidoreductase (A-specific) (EC 1.3.1.0), encoded by FNED7-bin-9_CDS_2209.
- H+ + Malonyl-acyl-carrierprotein- + 5-methyl-hexanoyl-ACP => CO2 + ACP + 7-methyl-3-oxo-octanoyl-ACP in the cytosol. 5-methyl-hexanoyl-ACP:malonyl-[acyl-carrier-protein] C-acyltransferase (decarboxylating) (EC 2.3.1.0), encoded by (FNED7-bin-9_CDS_2375 or FNED7-bin-9_CDS_1366) and (FNED7-bin-9_CDS_2373 or FNED7-bin-9_CDS_1368).
- NADPH + H+ + 7-methyl-3-oxo-octanoyl-ACP <=> NADP + 7-methyl-3-hydroxy-octanoyl-ACP in the cytosol. 7-methyl-3-oxo-octanoyl-ACP:NADP+ oxidoreductase (EC 1.1.1.0), encoded by FNED7-bin-9_CDS_2208 or FNED7-bin-9_CDS_2462 or FNED7-bin-9_CDS_1748.
- Palmitoyl-CoA + 1-hexadecanoyl-sn-glycerol 3-phosphate => CoA + 1,2-dihexadecanoyl-sn-glycerol 3-phosphate in the cytosol. palmitoyl-1-acylglycerol-3-phosphate O-acyltransferase (EC 2.3.1.51), encoded by FNED7-bin-9_CDS_2288 or FNED7-bin-9_CDS_2260 or FNED7-bin-9_CDS_2337 or FNED7-bin-9_CDS_1402 or FNED7-bin-9_CDS_1451 or FNED7-bin-9_CDS_1471.
- Malonyl-CoA + Anthranilate <=> CoA + N-Malonylanthranilate in the cytosol. Malonyl-CoA:anthranilate N-malonyltransferase (EC 2.3.1.113), encoded by FNED7-bin-9_CDS_1860.
- ATP + H2CO3 + Holo-[carboxylase] <=> ADP + Phosphate + H+ + Carboxybiotin-carboxyl-carrier protein in the cytosol. biotin-carboxyl-carrier-protein:carbon-dioxide ligase (ADP-forming) (EC 6.3.4.14), encoded by FNED7-bin-9_CDS_1870 and FNED7-bin-9_CDS_1870.
- Acetyl-CoA + Carboxybiotin-carboxyl-carrier protein => Malonyl-CoA + Holo-[carboxylase] in the cytosol. Acetyl-CoA:carbon-dioxide ligase (ADP-forming) (EC 6.4.1.2), encoded by FNED7-bin-9_CDS_1867 and FNED7-bin-9_CDS_1867.
- NADH + H+ + Menaquinone 8 => NAD + Menaquinol 8 in the cytosol. NADH dehydrogenase (menaquinone-8 & 0 protons) (EC 1.6.5.3), encoded by FNED7-bin-9_CDS_2693.
- Fumarate + Menaquinol 8 <=> Succinate + Menaquinone 8 in the cytosol. fumarate reductase (EC 1.3.99.1), encoded by FNED7-bin-9_CDS_1634 or (FNED7-bin-9_CDS_1635 and FNED7-bin-9_CDS_1634).
- Fumarate + 2-Demethylmenaquinol 8 <=> Succinate + 2-Demethylmenaquinone 8 in the cytosol. fumarate reductase (EC 1.3.99.1), encoded by FNED7-bin-9_CDS_1634 or (FNED7-bin-9_CDS_1635 and FNED7-bin-9_CDS_1634).
- NADH + H+ + 2-Demethylmenaquinone 8 => NAD + 2-Demethylmenaquinol 8 in the cytosol. quinone_reductase (EC 1.6.5.2, 1.6.5.3), encoded by FNED7-bin-9_CDS_2693.
- S-Dihydroorotate + Menaquinone 8 => Orotate + Menaquinol 8 in the cytosol. dihydroorotic acid (menaquinone-8) (EC 1.3.3.1), encoded by FNED7-bin-9_CDS_1525 and FNED7-bin-9_CDS_1524.
- L-Lactate + Menaquinone 8 => Pyruvate + Menaquinol 8 in the cytosol. L-Lactate dehydrogenase (menaquinone) (EC 1.1.2.3), encoded by FNED7-bin-9_CDS_1747 or FNED7-bin-9_CDS_1833.
- H2O + trdox + Peptide-L-methionine <=> trdrd + Peptide-L-methionine (R)-S-oxide in the cytosol. peptide-methionine:thioredoxin-disulfide S-oxidoreductase (EC 1.8.4.12), encoded by FNED7-bin-9_CDS_1774.
- H2O2 + trdrd => 2 H2O + trdox in the cytosol. hydrogen peroxide reductase (thioredoxin) (EC 1.11.1.-), encoded by FNED7-bin-9_CDS_1650.